# Biosynthesis of amino acids - Shewanella sp. LC6
KEGG pathway shen01230
Organism: Shewanella sp. LC6 (Prokaryotes > Bacteria > other Gammaproteobacteria > Alteromonadales)
Projected from a reference pathway through KEGG orthologs, so not all of it need apply to this organism.
Only part of this genome's gene assignments is listed here.
Class: Pathway map

Pentose phosphate pathway, non-oxidative phase, fructose-6P => ribose-5P (module M00007, complete in this genome):
1) D-Fructose 6-phosphate + D-Glyceraldehyde 3-phosphate <=> D-Erythrose 4-phosphate + D-Xylulose 5-phosphate (R01067, EC 2.2.1.1). Catalysed by transketolase: tkt (FJD32_018765).
2) D-Erythrose 4-phosphate + D-Fructose 6-phosphate <=> Sedoheptulose 7-phosphate + D-Glyceraldehyde 3-phosphate. Reaction R08575.
3) Sedoheptulose 7-phosphate + D-Glyceraldehyde 3-phosphate <=> D-Ribose 5-phosphate + D-Xylulose 5-phosphate (R01641, EC 2.2.1.1). Catalysed by transketolase: tkt.
4) D-Xylulose 5-phosphate <=> D-Ribulose 5-phosphate. Reaction R01529.
5) D-Ribulose 5-phosphate <=> D-Ribose 5-phosphate. D-Ribose 5-phosphate <=> D-Ribulose 5-phosphate (R01056, EC 5.3.1.6). Catalysed by ribose 5-phosphate isomerase A: rpiA (FJD32_017825).

Citrate cycle, first carbon oxidation, oxaloacetate => 2-oxoglutarate (module M00010, complete in this genome):
1) Oxaloacetate + Acetyl-CoA => Citrate. Citrate + CoA <=> Acetyl-CoA + H2O + Oxaloacetate (R00351, EC 2.3.3.5). Catalysed by 2-methylcitrate synthase: prpC (FJD32_021240).
2) Citrate => Isocitrate. Citrate <=> cis-Aconitate + H2O (R01325, EC 4.2.1.3). Catalysed by aconitate hydratase 2 / 2-methylisocitrate dehydratase: acnB (FJD32_020845). Then: Isocitrate <=> cis-Aconitate + H2O (R01900, EC 4.2.1.3). Catalysed by aconitate hydratase 2 / 2-methylisocitrate dehydratase: acnB. Alternatively: Citrate <=> Isocitrate (R01324, EC 4.2.1.3). Catalysed by aconitate hydratase 2 / 2-methylisocitrate dehydratase: acnB.
3) Isocitrate => 2-Oxoglutarate. Reaction R01899 then R00268 or R00267 or R00709.

Methionine biosynthesis, aspartate => homoserine => methionine (module M00017, partly present):
1) L-Aspartate => 4-Phospho-L-aspartate. ATP + L-Aspartate <=> ADP + 4-Phospho-L-aspartate (R00480, EC 2.7.2.4). Catalysed by bifunctional aspartokinase / homoserine dehydrogenase 1: thrA (FJD32_006280).
2) 4-Phospho-L-aspartate => L-Aspartate 4-semialdehyde. Reaction R02291.
3) L-Aspartate 4-semialdehyde => L-Homoserine. L-Homoserine + NAD+ <=> L-Aspartate 4-semialdehyde + NADH + H+ (R01773, EC 1.1.1.3). Catalysed by bifunctional aspartokinase / homoserine dehydrogenase 1: thrA. Alternatively: L-Homoserine + NADP+ <=> L-Aspartate 4-semialdehyde + NADPH + H+ (R01775, EC 1.1.1.3). Catalysed by bifunctional aspartokinase / homoserine dehydrogenase 1: thrA.
4) L-Homoserine => O-Succinyl-L-homoserine. Reaction R01777.
5) O-Succinyl-L-homoserine => L-Cystathionine. Reaction R03260.
6) From the product of step 3: L-Homoserine => O-Phospho-L-homoserine. ATP + L-Homoserine <=> ADP + O-Phospho-L-homoserine (R01771, EC 2.7.1.39). Catalysed by homoserine kinase: thrB (FJD32_006285).
7) O-Phospho-L-homoserine => L-Cystathionine. Reaction R13363.
8) L-Cystathionine => L-Homocysteine. Reaction R01286.
9) L-Homocysteine => L-Methionine. 5-Methyltetrahydropteroyltri-L-glutamate + L-Homocysteine <=> Tetrahydropteroyltri-L-glutamate + L-Methionine (R04405, EC 2.1.1.14). Catalysed by 5-methyltetrahydropteroyltriglutamate--homocysteine methyltransferase: metE (FJD32_019325).

Serine biosynthesis, glycerate-3P => serine (module M00020, partly present):
1) 3-Phospho-D-glycerate <=> 3-Phosphonooxypyruvate. Reaction R01513.
2) 3-Phosphonooxypyruvate <=> O-Phospho-L-serine. O-Phospho-L-serine + 2-Oxoglutarate <=> 3-Phosphonooxypyruvate + L-Glutamate (R04173, EC 2.6.1.52). Catalysed by phosphoserine aminotransferase: serC (FJD32_012420).
3) O-Phospho-L-serine => L-Serine. O-Phospho-L-serine + H2O <=> L-Serine + Orthophosphate (R00582, EC 3.1.3.3). Catalysed by phosphoserine phosphatase: serB (FJD32_017030).

Tyrosine biosynthesis, chorismate => HPP => tyrosine (module M00025, partly present):
1) Chorismate <=> Prephenate (R01715, EC 5.4.99.5). Catalysed by chorismate mutase / prephenate dehydrogenase: tyrA (FJD32_016390).
2) Prephenate => 3-(4-Hydroxyphenyl)pyruvate. Prephenate + NAD+ <=> 3-(4-Hydroxyphenyl)pyruvate + CO2 + NADH + H+ (R01728, EC 1.3.1.12). Catalysed by chorismate mutase / prephenate dehydrogenase: tyrA.
3) 3-(4-Hydroxyphenyl)pyruvate => L-Tyrosine. Reaction R00734.

Further reactions:
* Pyruvate => (S)-2-Acetolactate. (S)-2-Acetolactate + CO2 <=> 2 Pyruvate (R00226, EC 2.2.1.6). Catalysed by acetolactate synthase I/III small subunit: ilvN (FJD32_010865).
* 2-Oxobutanoate => (S)-2-Aceto-2-hydroxybutanoate. Pyruvate + 2-Oxobutanoate <=> (S)-2-Aceto-2-hydroxybutanoate + CO2 (R08648, EC 2.2.1.6). Catalysed by acetolactate synthase I/III small subunit: ilvN.
* (2S,4S)-4-Hydroxy-2,3,4,5-tetrahydrodipicolinate => 2,3,4,5-Tetrahydrodipicolinate. 2,3,4,5-Tetrahydrodipicolinate + NAD+ + H2O <=> (2S,4S)-4-Hydroxy-2,3,4,5-tetrahydrodipicolinate + NADH + H+ (R04198, EC 1.17.1.8). Catalysed by 4-hydroxy-tetrahydrodipicolinate reductase: dapB (FJD32_017875).
* (2S,4S)-4-Hydroxy-2,3,4,5-tetrahydrodipicolinate => 2,3,4,5-Tetrahydrodipicolinate. 2,3,4,5-Tetrahydrodipicolinate + NADP+ + H2O <=> (2S,4S)-4-Hydroxy-2,3,4,5-tetrahydrodipicolinate + NADPH + H+ (R04199, EC 1.17.1.8). Catalysed by 4-hydroxy-tetrahydrodipicolinate reductase: dapB.
* LL-2,6-Diaminoheptanedioate <=> meso-2,6-Diaminoheptanedioate (R02735, EC 5.1.1.7). Catalysed by diaminopimelate epimerase: dapF (FJD32_002345).
* 2,3,4,5-Tetrahydrodipicolinate => N-Succinyl-2-L-amino-6-oxoheptanedioate. Succinyl-CoA + 2,3,4,5-Tetrahydrodipicolinate + H2O <=> CoA + N-Succinyl-2-L-amino-6-oxoheptanedioate (R04365, EC 2.3.1.117). Catalysed by 2,3,4,5-tetrahydropyridine-2,6-dicarboxylate N-succinyltransferase: dapD (FJD32_015320).
* N-Acetyl-L-glutamate => N-Acetyl-L-glutamate 5-phosphate. ATP + N-Acetyl-L-glutamate <=> ADP + N-Acetyl-L-glutamate 5-phosphate (R02649, EC 2.7.2.8). Catalysed by acetylglutamate kinase: argB (FJD32_001380).
* N-Acetyl-L-glutamate 5-phosphate => N-Acetyl-L-glutamate 5-semialdehyde. N-Acetyl-L-glutamate 5-semialdehyde + Orthophosphate + NADP+ <=> N-Acetyl-L-glutamate 5-phosphate + NADPH + H+ (R03443, EC 1.2.1.38). Catalysed by N-acetyl-gamma-glutamyl-phosphate reductase: argC (FJD32_001375).
* N-(L-Arginino)succinate => L-Arginine + Fumarate. N-(L-Arginino)succinate <=> Fumarate + L-Arginine (R01086, EC 4.3.2.1). Catalysed by argininosuccinate lyase: argH (FJD32_001395).
* 2-Dehydro-3-deoxy-D-arabino-heptonate 7-phosphate => 3-Dehydroquinate. 2-Dehydro-3-deoxy-D-arabino-heptonate 7-phosphate <=> 3-Dehydroquinate + Orthophosphate (R03083, EC 4.2.3.4). Catalysed by 3-dehydroquinate synthase: aroB (FJD32_001440).
* 3-Dehydroquinate => 3-Dehydroshikimate. 3-Dehydroquinate <=> 3-Dehydroshikimate + H2O (R03084, EC 4.2.1.10). Catalysed by 3-dehydroquinate dehydratase II: aroQ (FJD32_020485).
* Phosphoenolpyruvate => Pyruvate. ATP + Pyruvate <=> ADP + Phosphoenolpyruvate (R00200, EC 2.7.1.40). Catalysed by pyruvate kinase: pyk (FJD32_012775).
* L-Threonine => 2-Oxobutanoate. L-Threonine <=> 2-Oxobutanoate + Ammonia (R00996, EC 4.3.1.19). Catalysed by threonine dehydratase: ilvA (FJD32_002130).
* S-Adenosyl-L-homocysteine => S-Ribosyl-L-homocysteine. S-Adenosyl-L-homocysteine + H2O <=> S-Ribosyl-L-homocysteine + Adenine (R00194, EC 3.2.2.9). Catalysed by adenosylhomocysteine nucleosidase: FJD32_016600.
* L-Glutamate => L-Glutamyl 5-phosphate. ATP + L-Glutamate <=> ADP + L-Glutamyl 5-phosphate (R00239, EC 2.7.2.11). Catalysed by glutamate 5-kinase: proB (FJD32_017945).
* (R)-2-Methylmalate => 2-Methylmaleate. (R)-2-Methylmalate <=> 2-Methylmaleate + H2O (R03896, EC 4.2.1.35). Catalysed by 3-isopropylmalate/(R)-2-methylmalate dehydratase small subunit: leuD (FJD32_002580).
* 2-Methylmaleate => D-erythro-3-Methylmalate. 2-Methylmaleate + H2O <=> D-erythro-3-Methylmalate (R03898, EC 4.2.1.35). Catalysed by 3-isopropylmalate/(R)-2-methylmalate dehydratase small subunit: leuD.
* L-Serine => O-Acetyl-L-serine. L-Serine + Acetyl-CoA <=> O-Acetyl-L-serine + CoA (R00586, EC 2.3.1.30). Catalysed by serine O-acetyltransferase: cysE (FJD32_010800).
* D-erythro-1-(Imidazol-4-yl)glycerol 3-phosphate => 3-(Imidazol-4-yl)-2-oxopropyl phosphate. D-erythro-1-(Imidazol-4-yl)glycerol 3-phosphate <=> 3-(Imidazol-4-yl)-2-oxopropyl phosphate + H2O (R03457, EC 4.2.1.19). Catalysed by imidazoleglycerol-phosphate dehydratase / histidinol-phosphatase: hisB (FJD32_013195).
* L-Histidinol phosphate => L-Histidinol. L-Histidinol phosphate + H2O <=> L-Histidinol + Orthophosphate (R03013, EC 3.1.3.15). Catalysed by imidazoleglycerol-phosphate dehydratase / histidinol-phosphatase: hisB.
* alpha-Isopropylmalate => (2R,3S)-3-Isopropylmalate. (2R,3S)-3-Isopropylmalate <=> alpha-Isopropylmalate (R10170, EC 4.2.1.33). Catalysed by 3-isopropylmalate/(R)-2-methylmalate dehydratase small subunit: leuD.
* L-Glutamine => L-Glutamate. 2 L-Glutamate + NADP+ <=> L-Glutamine + 2-Oxoglutarate + NADPH + H+ (R00114, EC 1.4.1.13). Catalysed by glutamate synthase (NADPH) large chain: gltB (FJD32_016590).
* L-Threonine <=> Glycine. L-Threonine <=> Glycine + Acetaldehyde (R00751, EC 4.1.2.48). Catalysed by threonine aldolase: ltaE (FJD32_006635).
* L-Serine => Pyruvate. L-Serine <=> Pyruvate + Ammonia (R00220, EC 4.3.1.19). Catalysed by threonine dehydratase: ilvA.
* O-Acetyl-L-serine => S-Sulfo-L-cysteine. O-Acetyl-L-serine + Thiosulfate <=> S-Sulfo-L-cysteine + Acetate (R03132, EC 2.5.1.144). Catalysed by S-sulfo-L-cysteine synthase (O-acetyl-L-serine-dependent): cysM (FJD32_005410).
* L-Histidinol => L-Histidine. L-Histidinol + 2 NAD+ + H2O <=> L-Histidine + 2 NADH + 2 H+ (R01158, EC 1.1.1.23). Catalysed by histidinol dehydrogenase: hisD (FJD32_013185).

Modules complete in this genome:
* Histidine biosynthesis, PRPP => histidine (M00026)
* Citrate cycle, first carbon oxidation, oxaloacetate => 2-oxoglutarate (M00010)
* Pentose phosphate pathway, non-oxidative phase, fructose-6P => ribose-5P (M00007)
* Isoleucine biosynthesis, threonine => 2-oxobutanoate => isoleucine (M00570)
